Propanoate metabolism in Prosthecochloris aestuarii (strain DSM 271 / SK 413)
Subsystem of Path2Models BMID000000140547, a genome-scale metabolic model of Prosthecochloris aestuarii (strain DSM 271 / SK 413). It holds 9 reactions and 13 genes.
The model assigns no subsystems; reactions are grouped by the KEGG pathway of their KEGG reaction, so a group may be only a fragment of its pathway. Arrows are two-way because the pipeline did not curate directions.

- H(+) + malonyl-CoA(5-) + ADP + phosphate ⇌ acetyl-CoA(4-) + ATP + bicarbonate in the intracellular. Acetyl-CoA:carbon-dioxide ligase (ADP-forming) (EC 6.4.1.2), encoded by Paes_0290 or Paes_0291 or Paes_0294 or Paes_1839. KEGG R00742.
- (2S,3R)-3-hydroxybutane-1,2,3-tricarboxylate ⇌ (Z)-but-2-ene-1,2,3-tricarboxylate + H2O in the intracellular. (2S,3R)-3-Hydroxybutane-1,2,3-tricarboxylate hydro-lyase (EC 4.2.1.99), encoded by Paes_0695 or MetaCyc_GHUT_715_MONOMER. KEGG R04425.
- H(+) + AMP + propionyl-CoA(4-) ⇌ CoA + propanoyl-AMP(1-) in the intracellular. Propionyladenylate:CoA propionyltransferase (EC 6.2.1.1, 6.2.1.17), encoded by Paes_0878 or Paes_0504. KEGG R00926.
- H(+) + ATP + propionate ⇌ diphosphate(3-) + propanoyl-AMP(1-) in the intracellular. ATP:propanoate adenylyltransferase (EC 2.8.3.1, 6.2.1.1, 6.2.1.17), encoded by Paes_0878 or Paes_0504. KEGG R01354.
- ATP + propionate ⇌ propanoyl phosphate + ADP in the intracellular. ATP:propanoate phosphotransferase (EC 2.7.2.1, 2.7.2.15), encoded by Paes_1621. KEGG R01353.
- ADP + phosphate + succinyl-CoA(5-) ⇌ CoA + succinate(2-) + ATP in the intracellular. Succinate:CoA ligase (ADP-forming) (EC 6.2.1.4, 6.2.1.5), encoded by Paes_0403 or Paes_0607. KEGG R00405.
- H(+) + CoA + succinate(2-) + GTP ⇌ GDP(2-) + phosphate + succinyl-CoA(5-) in the intracellular. Succinate:CoA ligase (GDP-forming) (EC 6.2.1.4), encoded by Paes_0403 or Paes_0607. KEGG R00432.
- succinyl-CoA(5-) ⇌ (R)-methylmalonyl-CoA(5-) in the intracellular. (R)-Methylmalonyl-CoA CoA-carbonylmutase (EC 5.4.99.2), encoded by Paes_0875. KEGG R00833.
- (R)-methylmalonyl-CoA(5-) ⇌ (S)-methylmalonyl-CoA(5-) in the intracellular. Methylmalonyl-CoA epimerase (EC 5.1.99.1), encoded by Paes_0877. KEGG R02765.

Genes: Paes_0403, Paes_0607, Paes_0875, Paes_0877, Paes_0290, Paes_0291, Paes_0294, Paes_1839, Paes_0695, MetaCyc_GHUT_715_MONOMER, Paes_0878, Paes_0504, Paes_1621